AGORA2 Enterococcus faecium E1039: Glyoxylate and dicarboxylate metabolism
Organism: Enterococcus faecium E1039
4 reactions and 4 genes.

- CO2 + glycolaldehyde -> H+ + 3-hydroxypyruvate in the cytosol. Glycoaldehyde:CO2 ligase (EC 4.1.1.40), encoded by WP_002296337.1 or EFME1039_RS10685.
- 2-phosphonatoglycolate(3-) + H2O -> glycolate + phosphate in the cytosol. Phosphoglycolate Phosphatase (EC 3.1.3.18), encoded by WP_002319125.1.
- 2-Hydroxy-3-oxopropanoate + H+ + NADH -> D-glycerate + NAD+ in the cytosol. tartronate semialdehyde reductase irreversible, encoded by EFME1039_RS12965 or EFME1039_RS12965.
- 2-Hydroxy-3-oxopropanoate + H+ + NADPH <-> D-glycerate + NADP+ in the cytosol. tartronate semialdehyde reductase, NADP (EC 1.1.1.60), encoded by EFME1039_RS12965 or EFME1039_RS12965.

Genes: WP_002296337.1, EFME1039_RS10685, WP_002319125.1, EFME1039_RS12965